Organism: Homo sapiens
Category: Metabolic

## Summary
A triglyceride (TG, triacylglycerol, TAG, or triacylglyceride) is an ester derived from glycerol and three fatty acids. Triglycerides are the main constituents of body fat in humans and other animals, as well as vegetable fat. They are also present in the blood to enable the bidirectional transference of adipose fat and blood glucose from the liver, and are a major component of human skin oils. (Wikipedia) De novo biosynthesis of triglycerides is also known as the phosphatidic acid pathway, and it is mainly associated with the liver and adipose tissue. All membrane-localized enzymes are coloured dark green in the image. First, dihydroxyacetone phosphate (or glycerone phosphate) from glycolysis is used by the cytosolic enzyme glycerol-3-phosphate dehydrogenase [NAD(+)] to synthesize sn-glycerol 3-phosphate. Second, the mitochondrial outer membrane enzyme glycerol-3-phosphate acyltransferase esterifies an acyl-group to the sn-1 position of sn-glycerol 3-phosphate to form 1-acyl-sn-glycerol 3-phosphate (lysophosphatidic acid or LPA). The next three steps are localized to the endoplasmic reticulum membrane. The enzyme 1-acyl-sn-glycerol-3-phosphate acyltransferase converts LPA into phosphatidic acid (1,2-diacyl-sn-glycerol 3-phosphate) by esterifying an acyl-group to the sn-2 position of the glycerol backbone. Next, magnesium-dependent phosphatidate phosphatase catalyzes the conversion of phosphatidic acid into diacylglycerol. Last, the enzyme diacylglycerol O-acyltransferase synthesizes triacylglycerol from diacylglycerol and a fatty acyl-CoA.

## Reactions and transport
1. NADH + Dihydroxyacetone phosphate + Hydrogen Ion => NAD + Glycerol 3-phosphate; catalysed by Glycerol-3-phosphate dehydrogenase [NAD(+)], cytoplasmic (GPD1)
2. Eicosapentaenoyl-CoA + Glycerol 3-phosphate => Coenzyme A + LPA(20:5(5Z,8Z,11Z,14Z,17Z)/0:0); catalysed by Glycerol-3-phosphate acyltransferase 1, mitochondrial (GPAM)
3. Oleoyl-CoA + LPA(20:5(5Z,8Z,11Z,14Z,17Z)/0:0) => Coenzyme A + PA(20:5(5Z,8Z,11Z,14Z,17Z)/18:1(9Z)); catalysed by 1-acyl-sn-glycerol-3-phosphate acyltransferase alpha (AGPAT1)
4. Water + PA(20:5(5Z,8Z,11Z,14Z,17Z)/18:1(9Z)) => DG(20:5(5Z,8Z,11Z,14Z,17Z)/18:1(9Z)/0:0) + Phosphate; catalysed by Phosphatidate phosphatase LPIN1 (LPIN1)
5. Eicosapentaenoyl-CoA + DG(20:5(5Z,8Z,11Z,14Z,17Z)/18:1(9Z)/0:0) => Coenzyme A + TG(20:5(5Z,8Z,11Z,14Z,17Z)/18:1(9Z)/20:5(5Z,8Z,11Z,14Z,17Z))[iso3]; catalysed by Diacylglycerol O-acyltransferase 1 (DGAT1)

## Linked pathways
Glycolysis via Dihydroxyacetone phosphate

## Proteins
Glycerol-3-phosphate acyltransferase 1, mitochondrial (GPAM, Q9HCL2); Glycerol-3-phosphate dehydrogenase [NAD(+)], cytoplasmic (GPD1, P21695); 1-acyl-sn-glycerol-3-phosphate acyltransferase alpha (AGPAT1, Q99943); Diacylglycerol O-acyltransferase 1 (DGAT1, O75907); Phosphatidate phosphatase LPIN1 (LPIN1, Q14693)

## Metabolites
Coenzyme A; DG(20:5(5Z,8Z,11Z,14Z,17Z)/18:1(9Z)/0:0); Dihydroxyacetone phosphate; Eicosapentaenoyl-CoA; Glycerol 3-phosphate; Hydrogen Ion; LPA(20:5(5Z,8Z,11Z,14Z,17Z)/0:0); NAD; NADH; Oleoyl-CoA; PA(20:5(5Z,8Z,11Z,14Z,17Z)/18:1(9Z)); Phosphate; TG(20:5(5Z,8Z,11Z,14Z,17Z)/18:1(9Z)/20:5(5Z,8Z,11Z,14Z,17Z))[iso3]; Water

## References
PMID 18238778, PMID 21873652, PMID 16214399, PMID 8944226, PMID 24549054, PMID 7772607, PMID 14702039, PMID 17974005

Pathway: De Novo Triacylglycerol Biosynthesis TG(20:5(5Z,8Z,11Z,14Z,17Z)/18:1(9Z)/20:5(5Z,8Z,11Z,14Z,17Z)) (SMP0016146, PW017021)